Path2Models BMID000000142012: Reactions with no subsystem (part 5 of 6)
Organism: Paenibacillus sp. (strain JDR-2)
776 reactions and 870 genes.

- a cis-3-enoyl-CoA <=> a trans-2-enoyl-CoA in the intracellular. MNXR20332_i (EC 5.3.3.8), no gene assigned.
- H2O + bromochloromethane <=> 2 H(+) + Cl(-) + formaldehyde + bromide in the intracellular. Bromochloromethane halidohydrolase (EC 3.8.1.1), encoded by MetaCyc_GH5H_1837_MONOMER.
- H2O + arsenite(1-) + an oxidized glutaredoxin <=> a reduced glutaredoxin + arsenate(2-) in the intracellular. MNXR24028_i (EC 1.20.4.1), encoded by MetaCyc_GH5H_1487_MONOMER.
- purine ribonucleoside + arsenate(2-) <=> ribose-1-arsenate + purine nucleobase in the intracellular. MNXR37677_i (EC 2.4.2.1), encoded by MetaCyc_GH5H_2421_MONOMER.
- a purine 2'-deoxyribonucleoside: + phosphate <=> purine nucleobase + 2-deoxy-alpha-D-ribose 1-phosphate(2-) in the intracellular. RXN-14029, encoded by MetaCyc_GH5H_2421_MONOMER.
- purine ribonucleoside + phosphate <=> alpha-D-ribose 1-phosphate(2-) + purine nucleobase in the intracellular. MNXR37237_i (EC 2.4.2.1), encoded by MetaCyc_GH5H_2421_MONOMER.
- H(+) + pyrimidine nucleoside + phosphate <=> alpha-D-ribose 1-phosphate(2-) + pyrimidine nucleobase in the intracellular. MNXR62083_i (EC 2.4.2.2), encoded by MetaCyc_GH5H_2423_MONOMER.
- H(+) + an apo glycine-cleavage complex H protein + lipoate + ATP <=> diphosphate(3-) + AMP + a [glycine-cleavage complex H protein] N6-lipoyl-L-lysine in the intracellular. MNXR24114_i (EC 2.7.7.63), encoded by MetaCyc_GH5H_2257_MONOMER.
- AMP + a [glycine-cleavage complex H protein] N6-lipoyl-L-lysine <=> an apo glycine-cleavage complex H protein + lipoyl-AMP(1-) in the intracellular. MNXR62758_i (EC 2.7.7.63), no gene assigned.
- AMP + a [lipoyl-carrier protein] N6-lipoyl-L-lysine <=> lipoyl-AMP(1-) + lipoylprotein in the intracellular. MNXR63595_i (EC 2.7.7.63), encoded by MetaCyc_GH5H_2257_MONOMER.
- H(+) + a 1,2-diacylglycerol-3-phosphate + CTP(3-) <=> diphosphate(3-) + a CDP-2,3,4-saturated-diacylglycerol in the intracellular. MNXR63932_i (EC 2.7.7.41), encoded by MetaCyc_GH5H_3506_MONOMER.
- ATP + messenger RNA <=> diphosphate(3-) + messenger RNA in the intracellular. MNXR62071_i (EC 2.7.7.19), encoded by MetaCyc_GH5H_2529_MONOMER.
- 4-hydroxybenzoate + all-trans-Heptaprenyl diphosphate <=> diphosphate(3-) + 3-heptaprenyl-4-hydroxybenzoate in the intracellular. MNXR63715_i (EC 2.5.1.39), encoded by MetaCyc_GH5H_2494_MONOMER.
- H(+) + diphosphate(3-) + 3-decaprenyl-4-hydroxybenzoate <=> 4-hydroxybenzoate + all-trans-decaprenyl diphosphate in the intracellular. MNXR56197_i (EC 2.5.1.39), encoded by MetaCyc_GH5H_2494_MONOMER.
- 4-hydroxybenzoate + a polyisoprenyl diphosphate <=> diphosphate(3-) + a 4-hydroxy-3-polyprenylbenzoate in the intracellular. MNXR21421_i (EC 2.5.1.39), encoded by MetaCyc_GH5H_2494_MONOMER.
- 2 diphosphate(3-) + c-di-GMP(2-) <=> 2 GTP in the intracellular. GTP:GTP guanylyltransferase (EC 2.7.7.65), encoded by MetaCyc_GH5H_420_MONOMER or MetaCyc_GH5H_485_MONOMER or MetaCyc_GH5H_491_MONOMER or MetaCyc_GH5H_647_MONOMER or MetaCyc_GH5H_1075_MONOMER or MetaCyc_GH5H_1124_MONOMER or MetaCyc_GH5H_4102_MONOMER or MetaCyc_GH5H_4826_MONOMER or MetaCyc_GH5H_5666_MONOMER.
- a carboxy-adenylated small subunit of molybdopterin synthase + diphosphate(3-) <=> a small subunit of molybdopterin synthase + ATP in the intracellular. MNXR21418_i (EC 2.7.7.80), no gene assigned.
- H(+) + ATP + molybdopterin(3-) <=> diphosphate(3-) + adenylyl-molybdopterin in the intracellular. MNXR63502_i (EC 2.7.7.75), encoded by MetaCyc_GH5H_1097_MONOMER.
- H(+) + molybdic acid + adenylyl-molybdopterin <=> 3 H(+) + AMP + H2O + MoO2-molybdopterin cofactor in the intracellular. adenylyl-molybdopterin:molybdate molybdate transferase (AMP-forming) (EC 2.10.1.1), encoded by MetaCyc_GH5H_2259_MONOMER.
- H(+) + MoO2-molybdopterin cofactor + GTP <=> diphosphate(3-) + Mo(VI)-molybdopterin guanine dinucleotide in the intracellular. MNXR63860_i (EC 2.7.7.77), encoded by MetaCyc_GH5H_2263_MONOMER or MetaCyc_GH5H_5356_MONOMER.
- H2O + ribonucleoside triphosphate <=> H(+) + diphosphate(3-) + a nucleoside monophosphate in the intracellular. MNXR36946_i (EC 3.6.1.19), encoded by MetaCyc_GH5H_2523_MONOMER or MetaCyc_GH5H_6237_MONOMER.
- a tRNA precursor with a 5' extension and a short 3' extension <=> a tRNA precursor with a 5' extension + a nucleoside monophosphate in the intracellular. MNXR38001_i (EC 3.1.13.5), no gene assigned.
- a tRNA precursor with a 5' extension <=> a single-stranded RNA + an uncharged tRNA in the intracellular. MNXR24308_i (EC 3.1.26.5), encoded by MetaCyc_GH5H_2714_MONOMER or MetaCyc_GH5H_6414_MONOMER.
- a tRNA precursor with a 5' extension and a short 3' extension <=> a single-stranded RNA + a tRNA precursor with a short 3' extension in the intracellular. MNXR19665_i (EC 3.1.26.5), encoded by MetaCyc_GH5H_2714_MONOMER or MetaCyc_GH5H_6414_MONOMER.
- RNase III mRNA processing substrate <=> RNase III processing product mRNA + 2 a single-stranded RNA in the intracellular. MNXR19663_i (EC 3.1.26.3), encoded by MetaCyc_GH5H_2714_MONOMER or MetaCyc_GH5H_5821_MONOMER or MetaCyc_GH5H_3577_MONOMER.
- RNase E mRNA processing substrate <=> RNase E processing product mRNA + a single-stranded RNA in the intracellular. MNXR24321_i (EC 3.1.26.12), encoded by MetaCyc_GH5H_2714_MONOMER.
- RNase E degradation substrate mRNA <=> a single-stranded RNA in the intracellular. MNXR19661_i (EC 3.1.26.12), encoded by MetaCyc_GH5H_2714_MONOMER.
- 5S rRNA + 2 a single-stranded RNA <=> 9S rRNA in the intracellular. MNXR24322_i (EC 3.1.26.12), encoded by MetaCyc_GH5H_2714_MONOMER.
- RNase G degradation substrate mRNA <=> 2 a single-stranded RNA in the intracellular. MNXR24323_i (EC 3.1.26.12), encoded by MetaCyc_GH5H_2714_MONOMER.
- a tRNA precursor with a short 3' extension <=> an uncharged tRNA + a nucleoside monophosphate in the intracellular. MNXR38002_i (EC 3.1.13.5), no gene assigned.
- ribonucleoside diphosphate + an uncharged tRNA <=> a tRNA precursor with a short 3' extension + phosphate in the intracellular. MNXR38000_i (EC 2.7.7.56), encoded by MetaCyc_GH5H_4557_MONOMER.
- H2O + a RNA-DNA hybrid <=> DNA + a nucleoside monophosphate in the intracellular. MNXR61655_i (EC 3.1.26.4), encoded by MetaCyc_GH5H_3185_MONOMER or MetaCyc_GH5H_846_MONOMER or MetaCyc_GH5H_3563_MONOMER.
- H2O + single-stranded DNA <=> a single-stranded oligodeoxyribonucleotide + a nucleoside monophosphate in the intracellular. MNXR61637_i (EC 3.1.11.6), encoded by MetaCyc_GH5H_2396_MONOMER or MetaCyc_GH5H_2395_MONOMER.
- a nucleoside monophosphate <=> RNase II degradation substrate mRNA in the intracellular. MNXR36848_i (EC 3.1.13.1), encoded by MetaCyc_GH5H_2714_MONOMER or MetaCyc_GH5H_205_MONOMER.
- a tRNA precursor with a 5' extension and a long 3' trailer <=> a tRNA precursor with a 5' extension and a short 3' extension + a nucleoside monophosphate in the intracellular. MNXR37998_i (EC 3.1.13.1), encoded by MetaCyc_GH5H_2714_MONOMER or MetaCyc_GH5H_205_MONOMER.
- a polycistronic tRNA precursor <=> a tRNA precursor with a 5' extension and a short 3' extension + a polycistronic tRNA precursor in the intracellular. MNXR24313_i (EC 3.1.26.12), encoded by MetaCyc_GH5H_2714_MONOMER.
- ribonucleoside diphosphate + a tRNA precursor with a 5' extension <=> a tRNA precursor with a 5' extension and a short 3' extension + phosphate in the intracellular. MNXR37999_i (EC 2.7.7.56), encoded by MetaCyc_GH5H_4557_MONOMER.
- a polycistronic tRNA precursor <=> a polycistronic tRNA precursor + a tRNA precursor with a 5' extension and a long 3' trailer in the intracellular. MNXR24306_i (EC 3.1.26.12), encoded by MetaCyc_GH5H_2714_MONOMER.
- a tRNA precursor with a 5' extension and a long 3' trailer <=> a tRNA precursor with a 5' extension + a nucleoside monophosphate in the intracellular. MNXR37944_i (EC 3.1.13.1), encoded by MetaCyc_GH5H_205_MONOMER.
- a nucleoside monophosphate <=> mutated tRNA in the intracellular. MNXR38004_i (EC 3.1.13.1), encoded by MetaCyc_GH5H_205_MONOMER.
- H2O + a nucleoside monophosphate <=> ribonucleoside + phosphate in the intracellular. 5'-ribonucleotide phosphohydrolase (EC 3.1.3.31, 3.1.3.5), encoded by MetaCyc_GH5H_478_MONOMER or MetaCyc_GH5H_2891_MONOMER or MetaCyc_GH5H_1576_MONOMER.
- DNA + an alkylated nucleobase <=> an alkylated DNA + H2O in the intracellular. MNXR61738_i (EC 3.2.2.21), encoded by MetaCyc_GH5H_5465_MONOMER.
- DNA + 2,6-diamino-5-formamido-4-hydroxypyrimidine <=> a DNA containing ring-opened 7-methylguanine + H2O in the intracellular. MNXR36914_i (EC 3.2.2.23), encoded by MetaCyc_GH5H_1604_MONOMER.
- 2'-deoxyribonucleoside triphosphate + DNA <=> diphosphate(3-) + DNA in the intracellular. Deoxynucleoside triphosphate:DNA deoxynucleotidyltransferase (EC 2.7.7.31, 2.7.7.49, 2.7.7.7), encoded by MetaCyc_GH5H_1603_MONOMER or MetaCyc_GH5H_2282_MONOMER or MetaCyc_GH5H_4581_MONOMER or MetaCyc_GH5H_2_MONOMER or MetaCyc_GH5H_20_MONOMER or MetaCyc_GH5H_156_MONOMER or MetaCyc_GH5H_2233_MONOMER or MetaCyc_GH5H_2535_MONOMER or MetaCyc_GH5H_3502_MONOMER or MetaCyc_GH5H_3826_MONOMER.
- 2 Geranylgeranyl diphosphate <=> 2 diphosphate(3-) + all-trans-phytoene in the intracellular. geranylgeranyl-diphosphate:geranylgeranyl-diphosphate geranylgeranyltransferase (EC 2.5.1.-, 2.5.1.99), encoded by MetaCyc_GH5H_5492_MONOMER.
- 2 trans,trans,cis-Geranylgeranyl diphosphate <=> 2 diphosphate(3-) + 15-cis-phytoene in the intracellular. MNXR62927_i (EC 2.5.1.32), encoded by MetaCyc_GH5H_5492_MONOMER.
- H(+) + 2 phosphate <=> diphosphate(3-) + H2O in the intracellular. diphosphate phosphohydrolase (EC 3.6.1.1), encoded by MetaCyc_GH5H_2132_MONOMER.
- 2 H(+) + diphosphate(3-) + AMP + a [tRNAIle2]-2-lysidine34 <=> a [tRNAIle2]-cytidine34 + ATP + L-lysinium(1+) in the intracellular. MNXR63196_i (EC 6.3.4.19), encoded by MetaCyc_GH5H_65_MONOMER.
- diphosphate(3-) + RNA <=> RNA + ribonucleoside triphosphate in the intracellular. MNXR14612_i (EC 2.7.7.48, 2.7.7.6), encoded by MetaCyc_GH5H_147_MONOMER or MetaCyc_GH5H_5770_MONOMER or MetaCyc_GH5H_5808_MONOMER or MetaCyc_GH5H_5809_MONOMER.
- RNA + ribonucleoside diphosphate <=> RNA + phosphate in the intracellular. MNXR17217_i (EC 2.7.7.56, 2.7.7.8), encoded by MetaCyc_GH5H_3491_MONOMER or MetaCyc_GH5H_4557_MONOMER.
- RNA + H2O <=> a 3' phosphooligonucleotide + nucleoside 3'-phosphate in the intracellular. MNXR61660_i (EC 3.1.27.1, 3.1.27.5), encoded by MetaCyc_GH5H_2714_MONOMER.
- H2O + a nucleoside 2',3'-cyclic phosphate <=> H(+) + nucleoside 3'-phosphate in the intracellular. Nucleoside-2',3'-cyclic-phosphate 3'-nucleotidohydrolase (EC 3.1.4.16), encoded by MetaCyc_GH5H_6063_MONOMER or MetaCyc_GH5H_3467_MONOMER.
- H(+) + ATP + ribonucleoside diphosphate <=> ribonucleoside triphosphate + ADP in the intracellular. ATP:nucleoside-diphosphate phosphotransferase (EC 2.7.4.6), encoded by MetaCyc_GH5H_1297_MONOMER or MetaCyc_GH5H_2498_MONOMER or MetaCyc_GH5H_5349_MONOMER.
- diphosphate(3-) + AMP + 3-[(3aS,4S,7aS)-7a-methyl-1,5-dioxo-octahydro-1H-inden-4-yl]propanoyl-CoA <=> CoA + ATP + 9,17-dioxo-1,2,3,4,10,19-hexanorandrostan-5-oate in the intracellular. MNXR22341_i (EC 6.2.1.3), no gene assigned.
- H(+) + diphosphate(3-) + GTP <=> H(+) + guanosine 3'-diphosphate 5'-triphosphate + H2O in the intracellular. MNXR63945_i (EC 3.1.7.2), encoded by MetaCyc_GH5H_4477_MONOMER.
- Dimethylallyl diphosphate + polynucleotide <=> diphosphate(3-) + a tRNA containing N6-dimethylallyladenosine in the intracellular. MNXR63935_i (EC 2.5.1.75), encoded by MetaCyc_GH5H_2695_MONOMER.
- a biotinylated [BCCP monomer] + diphosphate(3-) + AMP <=> a [biotin-carboxyl-carrier protein monomer] + ATP + biotin in the intracellular. MNXR20176_i (EC 6.3.4.15), encoded by MetaCyc_GH5H_6073_MONOMER or MetaCyc_GH5H_2530_MONOMER.
- uracil + an AP(apurinic or apyrimidinic) site created by glycosylic bond cleavage <=> a DNA with uracil in the intracellular. MNXR24137_i (EC 3.2.2.27), encoded by MetaCyc_GH5H_3939_MONOMER.
- ditrans,octacis-undecaprenyl phosphate + UDP-N-acetylmuramoyl-L-alanyl-γ-D-glutamyl-L-lysyl-D-alanine <=> N-acetylmuramoyl-L-alanyl-γ-D-glutamyl-L-lysyl- D-alanyl-diphosphoundecaprenol + UMP(2-) in the intracellular. MNXR37391_i (EC 2.7.8.13), encoded by MetaCyc_GH5H_3985_MONOMER or MetaCyc_GH5H_3788_MONOMER.
- H(+) + N-acetylmuramoyl-L-alanyl-D-glutamyl-L-lysyl-D-alanine-diphosphoundecaprenyl-N-acetylglucosamine + UDP <=> N-acetylmuramoyl-L-alanyl-γ-D-glutamyl-L-lysyl- D-alanyl-diphosphoundecaprenol + UDP-N-acetyl-alpha-D-glucosamine(2-) in the intracellular. MNXR62354_i (EC 2.4.1.227), encoded by MetaCyc_GH5H_5469_MONOMER.
- UDP-N-acetylmuramoyl-L-alanyl-gamma-D-glutamyl-L-lysyl-D-alanyl-D-alanine(3-) + ditrans,octacis-undecaprenyl phosphate <=> undecaprenyldiphosphonato-N-acetylmuramoyl-L-alanyl-D-gamma-glutamyl-L-lysyl-D-alanyl-D-alanine + UMP(2-) in the intracellular. MNXR36198_i (EC 2.7.8.13), encoded by MetaCyc_GH5H_3985_MONOMER or MetaCyc_GH5H_3788_MONOMER.
- H(+) + UDP + N-acetyl-beta-D-mannosaminyl-(1->4)-N-acetyl-D-glucosaminyl undecaprenyl diphosphate <=> N-acetyl-D-glucosaminyldiphospho-ditrans,octacis-undecaprenol + UDP-N-acetyl-alpha-D-mannosamine in the intracellular. UDP-N-acetyl-D-mannosamine:N-acetyl-beta-D-glucosaminyldiphosphoundecaprenol beta-1,4-N-acetylmannosaminyltransferase (EC 2.4.1.187), encoded by MetaCyc_GH5H_5907_MONOMER.
- 4 H2O + 2 a peptidoglycan dimer (mycobacteria) <=> H(+) + a peptidoglycan with L,D cross-links (mycobacteria) + 4 D-alanine zwitterion + ω, mono-trans,octa-cis-decaprenyl diphosphate in the intracellular. MNXR21181_i, no gene assigned.
- a peptidoglycan dimer (meso-diaminopimelate containing) + 2 H2O <=> a peptidoglycan with D,D cross-links (meso-diaminopimelate containing) + 2 D-alanine zwitterion + Undecaprenyl diphosphate in the intracellular. MNXR62348_i (EC 3.4.16.4), encoded by MetaCyc_GH5H_99_MONOMER or MetaCyc_GH5H_2424_MONOMER or MetaCyc_GH5H_6147_MONOMER.
- H(+) + a peptidoglycan with D,D cross-link (S. aureus) + 4 D-alanine zwitterion + Undecaprenyl diphosphate <=> 2 a peptidoglycan dimer (S. aureus) + 3 H2O in the intracellular. MNXR62278_i (EC 3.4.16.4), encoded by MetaCyc_GH5H_99_MONOMER or MetaCyc_GH5H_2424_MONOMER or MetaCyc_GH5H_6147_MONOMER.
- H(+) + a peptidoglycan dimer (S. aureus) + Undecaprenyl diphosphate <=> 2 undecaprenyldiphospho-N-acetyl-(N-acetylglucosaminyl)muramoyl-L-alanyl-D-isoglutaminyl-(glycyl)5-L-lysyl-D-alanyl-D-alanine in the intracellular. MNXR62347_i (EC 2.4.1.129), encoded by MetaCyc_GH5H_3283_MONOMER or MetaCyc_GH5H_3988_MONOMER or MetaCyc_GH5H_3989_MONOMER or MetaCyc_GH5H_4967_MONOMER.
- D-alanine zwitterion + a N-acetylglucosamine--N-acetylmuramyl-(tetrapeptide) pyrophosphoryl-undecaprenol <=> a lipid II + H2O in the intracellular. MNXR19851_i (EC 3.4.16.4), encoded by MetaCyc_GH5H_99_MONOMER or MetaCyc_GH5H_2424_MONOMER or MetaCyc_GH5H_6147_MONOMER.
- H(+) + a peptidoglycan tetramer with L,D cross-links (L-lys-D-Asn-L-Lys) + 4 D-alanine zwitterion + Undecaprenyl diphosphate <=> 2 a peptidoglycan dimer (tetrapeptide) + 3 H2O in the intracellular. MNXR62356_i (EC 3.4.16.-), no gene assigned.
- D-alanine zwitterion + UDP-N-acetylmuramoyl-L-alanyl-γ-D-glutamyl-L-lysyl-D-alanine <=> UDP-N-acetylmuramoyl-L-alanyl-gamma-D-glutamyl-L-lysyl-D-alanyl-D-alanine(3-) + H2O in the intracellular. MNXR35070_i (EC 3.4.17.14), no gene assigned.
- H(+) + UDP-N-acetylmuramoyl-L-alanyl-gamma-D-glutamyl-L-lysyl-D-alanyl-D-alanine(3-) + ADP + phosphate <=> ATP + D-alanyl-D-alanine + UDP-N-acetylmuramoyl-L-alanyl-D-gamma-glutamyl-L-lysine(3-) in the intracellular. MNXR26369_i (EC 6.3.2.10), encoded by MetaCyc_GH5H_3986_MONOMER.
- H(+) + a peptidoglycan with D,D cross-link (E. faecium) + 4 D-alanine zwitterion + Undecaprenyl diphosphate <=> 2 a peptidoglycan dimer (E. faeciums) + 3 H2O in the intracellular. MNXR62358_i (EC 3.4.16.4), encoded by MetaCyc_GH5H_99_MONOMER or MetaCyc_GH5H_2424_MONOMER or MetaCyc_GH5H_6147_MONOMER.
- H(+) + a peptidoglycan dimer (E. faeciums) + Undecaprenyl diphosphate <=> 2 N-acetylmuramoyl-L-alanyl-D-isoglutaminyl-N-(β-D-asparaginyl)-L-lysyl-D-alanyl-D-alanine-diphosphoundecaprenyl-N-acetylglucosamine in the intracellular. MNXR62357_i (EC 2.4.1.129), encoded by MetaCyc_GH5H_3283_MONOMER or MetaCyc_GH5H_3988_MONOMER or MetaCyc_GH5H_3989_MONOMER or MetaCyc_GH5H_4967_MONOMER.
- undecaprenyldiphosphonato-N-acetyl-(N-acetylglucosaminyl)muramoyl-L-alanyl-gamma-D-glutamyl-L-lysyl-D-alanyl-D-alanine + peptidoglycan <=> peptidoglycan + Undecaprenyl diphosphate in the intracellular. MNXR61525_i (EC 2.4.1.129), encoded by MetaCyc_GH5H_3283_MONOMER or MetaCyc_GH5H_3988_MONOMER or MetaCyc_GH5H_3989_MONOMER or MetaCyc_GH5H_4967_MONOMER.
- H2O + peptidoglycan <=> N-acetylmuramate + a peptide in the intracellular. MNXR61806_i (EC 3.4.24.32, 3.5.1.28), encoded by MetaCyc_GH5H_2561_MONOMER or MetaCyc_GH5H_5049_MONOMER or MetaCyc_GH5H_5763_MONOMER.
- 5-L-glutamyl amino acid + a peptide <=> a (5-L-glutamyl)-L-peptide + an L-amino acid in the intracellular. MNXR61958_i (EC 2.3.2.2), encoded by MetaCyc_GH5H_6026_MONOMER.
- H2O + tripeptide <=> an L-amino acid + dipeptide in the intracellular. MNXR61746_i (EC 3.4.11.4), encoded by MetaCyc_GH5H_6094_MONOMER.
- dipeptide <=> 2 an L-amino acid in the intracellular. MNXR61750_i (EC 3.4.13.19), encoded by MetaCyc_GH5H_3464_MONOMER.
- H2O + a peptide <=> an L-amino acid + a peptide in the intracellular. MNXR61739_i (EC 3.4.11.1, 3.4.11.14, 3.4.11.16, 3.4.11.9, 3.4.16.5, 3.4.17.1, 3.4.17.18, 3.4.17.19), encoded by MetaCyc_GH5H_2683_MONOMER or MetaCyc_GH5H_1397_MONOMER.
- L-ornithinium(1+) + a 2-oxocarboxylate <=> L-glutamic 5-semialdehyde zwitterion + an L-amino acid in the intracellular. L-Ornithine:2-oxo-acid aminotransferase (EC 2.6.1.13), encoded by MetaCyc_GH5H_3995_MONOMER.
- H2O + a peptide with a leader sequence <=> a leader sequence + a peptide in the intracellular. MNXR61786_i (EC 3.4.21.89), encoded by MetaCyc_GH5H_845_MONOMER or MetaCyc_GH5H_3452_MONOMER or MetaCyc_GH5H_3565_MONOMER.
- protein polypeptide chain <=> a peptide in the intracellular. MNXR61742_i (EC 3.4.11.15, 3.4.11.20, 3.4.11.21, 3.4.11.3, 3.4.11.6, 3.4.18.1, 3.4.21.-, 3.4.21.1, 3.4.21.10, 3.4.21.100, 3.4.21.102, 3.4.21.103, 3.4.21.106, 3.4.21.107, 3.4.21.108, 3.4.21.109, 3.4.21.112, 3.4.21.117, 3.4.21.118, 3.4.21.12, 3.4.21.19, 3.4.21.2, 3.4.21.20, 3.4.21.25, 3.4.21.26, 3.4.21.3, 3.4.21.34, 3.4.21.35, 3.4.21.36, 3.4.21.37, 3.4.21.39, 3.4.21.4, 3.4.21.48, 3.4.21.49, 3.4.21.50, 3.4.21.53, 3.4.21.57, 3.4.21.59, 3.4.21.61, 3.4.21.62, 3.4.21.63, 3.4.21.64, 3.4.21.65, 3.4.21.66, 3.4.21.67, 3.4.21.70, 3.4.21.71, 3.4.21.76, 3.4.21.78, 3.4.21.79, 3.4.21.80, 3.4.21.81, 3.4.21.82, 3.4.21.90, 3.4.21.91, 3.4.21.92, 3.4.21.93, 3.4.21.94, 3.4.21.96, 3.4.21.97, 3.4.21.99, 3.4.22.1, 3.4.22.10, 3.4.22.15, 3.4.22.16, 3.4.22.2, 3.4.22.25, 3.4.22.27, 3.4.22.3, 3.4.22.30, 3.4.22.31, 3.4.22.32, 3.4.22.33, 3.4.22.34, 3.4.22.35, 3.4.22.37, 3.4.22.38, 3.4.22.39, 3.4.22.41, 3.4.22.42, 3.4.22.43, 3.4.22.44, 3.4.22.46, 3.4.22.47, 3.4.22.48, 3.4.22.50, 3.4.22.51, 3.4.22.52, 3.4.22.6, 3.4.22.67, 3.4.22.7, 3.4.22.8, 3.4.23.1, 3.4.23.12, 3.4.23.16, 3.4.23.18, 3.4.23.19, 3.4.23.2, 3.4.23.20, 3.4.23.21, 3.4.23.22, 3.4.23.23, 3.4.23.24, 3.4.23.25, 3.4.23.26, 3.4.23.28, 3.4.23.29, 3.4.23.3, 3.4.23.30, 3.4.23.31, 3.4.23.32, 3.4.23.34, 3.4.23.40, 3.4.23.41, 3.4.23.42, 3.4.23.44, 3.4.23.47, 3.4.23.49, 3.4.23.5, 3.4.24.1, 3.4.24.11, 3.4.24.12, 3.4.24.15, 3.4.24.17, 3.4.24.18, 3.4.24.20, 3.4.24.21, 3.4.24.22, 3.4.24.23, 3.4.24.24, 3.4.24.25, 3.4.24.26, 3.4.24.27, 3.4.24.28, 3.4.24.29, 3.4.24.30, 3.4.24.31, 3.4.24.33, 3.4.24.34, 3.4.24.35, 3.4.24.36, 3.4.24.37, 3.4.24.38, 3.4.24.39, 3.4.24.40, 3.4.24.41, 3.4.24.42, 3.4.24.43, 3.4.24.44, 3.4.24.45, 3.4.24.46, 3.4.24.47, 3.4.24.48, 3.4.24.49, 3.4.24.50, 3.4.24.51, 3.4.24.52, 3.4.24.53, 3.4.24.54, 3.4.24.6, 3.4.24.60, 3.4.24.61, 3.4.24.62, 3.4.24.63, 3.4.24.65, 3.4.24.66, 3.4.24.67, 3.4.24.69, 3.4.24.72, 3.4.24.73, 3.4.24.74, 3.4.24.78, 3.4.24.81, 3.4.24.83, 3.4.24.85, 3.4.25.1, 5.3.4.1), encoded by MetaCyc_GH5H_2284_MONOMER or MetaCyc_GH5H_1344_MONOMER or MetaCyc_GH5H_5853_MONOMER or MetaCyc_GH5H_4881_MONOMER or MetaCyc_GH5H_5230_MONOMER or MetaCyc_GH5H_196_MONOMER or MetaCyc_GH5H_3132_MONOMER or MetaCyc_GH5H_4547_MONOMER or MetaCyc_GH5H_4543_MONOMER or MetaCyc_GH5H_4544_MONOMER.
- H2O + a O-sialoglycoprotein <=> a peptide in the intracellular. MNXR61809_i (EC 3.4.24.57), encoded by MetaCyc_GH5H_1083_MONOMER.
- H2O + a protein with N-terminal methionine <=> L-methionine zwitterion + a peptide in the intracellular. MNXR61744_i (EC 3.4.11.18), encoded by MetaCyc_GH5H_5776_MONOMER or MetaCyc_GH5H_6064_MONOMER or MetaCyc_GH5H_3333_MONOMER.
- H2O + protein polypeptide chain <=> a peptide + dipeptide in the intracellular. MNXR61754_i (EC 3.4.14.11), encoded by MetaCyc_GH5H_644_MONOMER.
- H(+) + a peptidoglycan dimer (meso-diaminopimelate containing) + Undecaprenyl diphosphate <=> 2 N-acetylmuramoyl-L-alanyl-D-glutamyl-meso-2,6-diaminopimelyl-D-alanyl-D-alanine-diphosphoundecaprenyl-N-acetylglucosamine in the intracellular. MNXR63920_i (EC 2.4.1.129), encoded by MetaCyc_GH5H_3283_MONOMER or MetaCyc_GH5H_3988_MONOMER or MetaCyc_GH5H_3989_MONOMER or MetaCyc_GH5H_4967_MONOMER.
- 2 a biotinylated [BCCP monomer] <=> a biotinylated [BCCP dimer] in the intracellular. MNXR22800_i, no gene assigned.
- beta-D-glucose 1-phosphate(2-) <=> alpha-D-glucose 1-phosphate(2-) in the intracellular. MNXR37313_i, no gene assigned.
- H2O + 3'-ketolactose <=> beta-D-glucose + 3-keto-beta-D-galactose in the intracellular. 3-Ketolactose galactohydrolase (EC 3.2.1.23), encoded by MetaCyc_GH5H_937_MONOMER or MetaCyc_GH5H_1245_MONOMER or MetaCyc_GH5H_1594_MONOMER or MetaCyc_GH5H_1763_MONOMER or MetaCyc_GH5H_1828_MONOMER or MetaCyc_GH5H_1860_MONOMER or MetaCyc_GH5H_3085_MONOMER or MetaCyc_GH5H_3668_MONOMER or MetaCyc_GH5H_4177_MONOMER or MetaCyc_GH5H_4216_MONOMER or MetaCyc_GH5H_4794_MONOMER or MetaCyc_GH5H_5193_MONOMER or MetaCyc_GH5H_5225_MONOMER or MetaCyc_GH5H_5339_MONOMER or MetaCyc_GH5H_5611_MONOMER.
- H2O + alpha-lactose <=> beta-D-glucose + beta-D-galactose in the intracellular. MNXR61892_i (EC 3.2.1.108, 3.2.1.23), encoded by MetaCyc_GH5H_937_MONOMER or MetaCyc_GH5H_1245_MONOMER or MetaCyc_GH5H_1594_MONOMER or MetaCyc_GH5H_1763_MONOMER or MetaCyc_GH5H_1828_MONOMER or MetaCyc_GH5H_1860_MONOMER or MetaCyc_GH5H_3085_MONOMER or MetaCyc_GH5H_3668_MONOMER or MetaCyc_GH5H_4177_MONOMER or MetaCyc_GH5H_4216_MONOMER or MetaCyc_GH5H_4794_MONOMER or MetaCyc_GH5H_5193_MONOMER or MetaCyc_GH5H_5225_MONOMER or MetaCyc_GH5H_5339_MONOMER or MetaCyc_GH5H_5611_MONOMER.
- beta-D-glucose + alpha-D-xylose <=> isoprimeverose + H2O in the intracellular. MNXR22119_i (EC 3.2.1.177), encoded by MetaCyc_GH5H_2014_MONOMER.
- 2 H2O + XLLG xyloglucan oligosaccharide <=> 2 beta-D-galactose + XXXG xyloglucan oligosaccharide in the intracellular. MNXR22118_i (EC 3.2.1.23), encoded by MetaCyc_GH5H_937_MONOMER or MetaCyc_GH5H_1245_MONOMER or MetaCyc_GH5H_1594_MONOMER or MetaCyc_GH5H_1763_MONOMER or MetaCyc_GH5H_1828_MONOMER or MetaCyc_GH5H_1860_MONOMER or MetaCyc_GH5H_3085_MONOMER or MetaCyc_GH5H_3668_MONOMER or MetaCyc_GH5H_4177_MONOMER or MetaCyc_GH5H_4216_MONOMER or MetaCyc_GH5H_4794_MONOMER or MetaCyc_GH5H_5193_MONOMER or MetaCyc_GH5H_5225_MONOMER or MetaCyc_GH5H_5339_MONOMER or MetaCyc_GH5H_5611_MONOMER.
- H2O + XLXG xyloglucan oligosaccharide <=> beta-D-galactose + XXXG xyloglucan oligosaccharide in the intracellular. MNXR22117_i (EC 3.2.1.23), encoded by MetaCyc_GH5H_937_MONOMER or MetaCyc_GH5H_1245_MONOMER or MetaCyc_GH5H_1594_MONOMER or MetaCyc_GH5H_1763_MONOMER or MetaCyc_GH5H_1828_MONOMER or MetaCyc_GH5H_1860_MONOMER or MetaCyc_GH5H_3085_MONOMER or MetaCyc_GH5H_3668_MONOMER or MetaCyc_GH5H_4177_MONOMER or MetaCyc_GH5H_4216_MONOMER or MetaCyc_GH5H_4794_MONOMER or MetaCyc_GH5H_5193_MONOMER or MetaCyc_GH5H_5225_MONOMER or MetaCyc_GH5H_5339_MONOMER or MetaCyc_GH5H_5611_MONOMER.
- H2O + XXLG xyloglucan oligosaccharide <=> beta-D-galactose + XXXG xyloglucan oligosaccharide in the intracellular. MNXR22116_i (EC 3.2.1.23), encoded by MetaCyc_GH5H_937_MONOMER or MetaCyc_GH5H_1245_MONOMER or MetaCyc_GH5H_1594_MONOMER or MetaCyc_GH5H_1763_MONOMER or MetaCyc_GH5H_1828_MONOMER or MetaCyc_GH5H_1860_MONOMER or MetaCyc_GH5H_3085_MONOMER or MetaCyc_GH5H_3668_MONOMER or MetaCyc_GH5H_4177_MONOMER or MetaCyc_GH5H_4216_MONOMER or MetaCyc_GH5H_4794_MONOMER or MetaCyc_GH5H_5193_MONOMER or MetaCyc_GH5H_5225_MONOMER or MetaCyc_GH5H_5339_MONOMER or MetaCyc_GH5H_5611_MONOMER.
- A + alpha-D-galactose <=> H2O + alpha-D-galactoside in the intracellular. MNXR62547_i (EC 3.2.1.22), encoded by MetaCyc_GH5H_788_MONOMER or MetaCyc_GH5H_3084_MONOMER or MetaCyc_GH5H_4360_MONOMER.
- H(+) + alpha-D-galactose 1-phosphate(2-) + ADP <=> ATP + alpha-D-galactose in the intracellular. MNXR20373_i (EC 2.7.1.6), encoded by MetaCyc_GH5H_1066_MONOMER or MetaCyc_GH5H_5581_MONOMER.
- myo-inositol + raffinose <=> sucrose + galactinol in the intracellular. MNXR61590_i (EC 2.4.1.82), encoded by MetaCyc_GH5H_2654_MONOMER.
- 1-methylthio-xylulose 5-phosphate: C6H11O7PS + 2 H(+) <=> 1-deoxy-D-xylulose 5-phosphate(2-) + methanethiol in the intracellular. RXN-14007, no gene assigned.
- 4-methyl-5-(2-phosphonatooxyethyl)thiazole(2-) <=> C15815 + 1-deoxy-D-xylulose 5-phosphate(2-) + L-tyrosine zwitterion in the intracellular. R07464, encoded by Pjdr2_5400.
- 2-iminoacetate + C15815 + L-tyrosine zwitterion <=> 4-methyl-5-(2-phosphonatooxyethyl)thiazole(2-) in the intracellular. R07465, encoded by Pjdr2_5400.
- a DNA containing 6-O-methylguanine + peptidyl-cysteine <=> DNA (without 6-O-methylguanine) + a protein-S-methyl-L-cysteine in the intracellular. MNXR61487_i (EC 2.1.1.63), encoded by MetaCyc_GH5H_6106_MONOMER or MetaCyc_GH5H_3036_MONOMER or MetaCyc_GH5H_5466_MONOMER or MetaCyc_GH5H_5467_MONOMER.
- 2 H2O + CTP(3-) <=> H(+) + 2 H(+) + CMP + 2 phosphate in the intracellular. MNXR9881_i (EC 3.6.1.5), no gene assigned.
- a 5,10-methylene-tetrahydrofolate + ATP + L-glutamate <=> a 5,10-methylene-tetrahydrofolate + ADP + phosphate in the intracellular. MNXR37935_i (EC 6.3.2.17), encoded by MetaCyc_GH5H_4526_MONOMER.
- ATP + an N10-formyl-tetrahydrofolate + L-glutamate <=> ADP + an N10-formyl-tetrahydrofolate + phosphate in the intracellular. MNXR37110_i (EC 6.3.2.17), encoded by MetaCyc_GH5H_4526_MONOMER.
- a tetrahydrofolate-glutamate + ATP + L-glutamate <=> a tetrahydrofolate-glutamate + ADP + phosphate in the intracellular. MNXR37108_i (EC 6.3.2.17), encoded by MetaCyc_GH5H_4526_MONOMER.
- H2O + dGDP + an oxidized NrdH glutaredoxin-like protein <=> GDP(2-) + a reduced NrdH glutaredoxin-like protein in the intracellular. MNXR63988_i (EC 1.17.4.-), no gene assigned.
- H2O + dADP + an oxidized NrdH glutaredoxin-like protein <=> ADP + a reduced NrdH glutaredoxin-like protein in the intracellular. MNXR63987_i (EC 1.17.4.-), no gene assigned.
- CDP + an oxidized NrdH glutaredoxin-like protein <=> H2O + dCDP + a reduced NrdH glutaredoxin-like protein in the intracellular. MNXR62119_i (EC 1.17.4.-), no gene assigned.
- UDP + a reduced NrdH glutaredoxin-like protein <=> H2O + dUDP + an oxidized NrdH glutaredoxin-like protein in the intracellular. MNXR63986_i (EC 1.17.4.-), no gene assigned.
- H(+) + CoA + itaconate(2-) + GTP <=> itaconyl-CoA(5-) + GDP(2-) + phosphate in the intracellular. Itaconate:CoA ligase (GDP-forming) (EC 6.2.1.4), encoded by MetaCyc_GH5H_3556_MONOMER.
- H(+) + guanosine 3',5'-bis(diphosphate) + AMP <=> ATP + GDP(2-) in the intracellular. MNXR55552_i (EC 2.7.6.5), encoded by MetaCyc_GH5H_4477_MONOMER.
- GDP(2-) + a 1,4-β-D-glucan <=> cellulose + GDP-D-glucose in the intracellular. MNXR61898_i (EC 2.4.1.29), encoded by MetaCyc_GH5H_620_MONOMER.
- cellodextrin <=> cellulose + H2O in the intracellular. MNXR49662_i (EC 3.2.1.4), encoded by MetaCyc_GH5H_49_MONOMER or MetaCyc_GH5H_268_MONOMER or MetaCyc_GH5H_285_MONOMER or MetaCyc_GH5H_357_MONOMER or MetaCyc_GH5H_475_MONOMER or MetaCyc_GH5H_516_MONOMER or MetaCyc_GH5H_677_MONOMER or MetaCyc_GH5H_865_MONOMER or MetaCyc_GH5H_879_MONOMER or MetaCyc_GH5H_887_MONOMER or MetaCyc_GH5H_891_MONOMER or MetaCyc_GH5H_900_MONOMER or MetaCyc_GH5H_993_MONOMER or MetaCyc_GH5H_1154_MONOMER or MetaCyc_GH5H_1235_MONOMER or MetaCyc_GH5H_1255_MONOMER or MetaCyc_GH5H_1262_MONOMER or MetaCyc_GH5H_1589_MONOMER or MetaCyc_GH5H_1643_MONOMER or MetaCyc_GH5H_1697_MONOMER or MetaCyc_GH5H_1754_MONOMER or MetaCyc_GH5H_1769_MONOMER or MetaCyc_GH5H_1825_MONOMER or MetaCyc_GH5H_1877_MONOMER or MetaCyc_GH5H_1934_MONOMER or MetaCyc_GH5H_2609_MONOMER or MetaCyc_GH5H_2653_MONOMER or MetaCyc_GH5H_2670_MONOMER or MetaCyc_GH5H_2930_MONOMER or MetaCyc_GH5H_3068_MONOMER or MetaCyc_GH5H_3174_MONOMER or MetaCyc_GH5H_3248_MONOMER or MetaCyc_GH5H_3643_MONOMER or MetaCyc_GH5H_3717_MONOMER or MetaCyc_GH5H_3718_MONOMER or MetaCyc_GH5H_3719_MONOMER or MetaCyc_GH5H_3765_MONOMER or MetaCyc_GH5H_3772_MONOMER or MetaCyc_GH5H_4162_MONOMER or MetaCyc_GH5H_4165_MONOMER or MetaCyc_GH5H_4167_MONOMER or MetaCyc_GH5H_4168_MONOMER or MetaCyc_GH5H_4275_MONOMER or MetaCyc_GH5H_4298_MONOMER or MetaCyc_GH5H_4357_MONOMER or MetaCyc_GH5H_4747_MONOMER or MetaCyc_GH5H_4766_MONOMER or MetaCyc_GH5H_5116_MONOMER or MetaCyc_GH5H_5117_MONOMER or MetaCyc_GH5H_5168_MONOMER or MetaCyc_GH5H_5211_MONOMER or MetaCyc_GH5H_5215_MONOMER or MetaCyc_GH5H_5237_MONOMER or MetaCyc_GH5H_5264_MONOMER or MetaCyc_GH5H_5288_MONOMER or MetaCyc_GH5H_5553_MONOMER or MetaCyc_GH5H_5679_MONOMER or MetaCyc_GH5H_5718_MONOMER or MetaCyc_GH5H_6234_MONOMER or MetaCyc_GH5H_4341_MONOMER.